One subsystem of Hyphomicrobium-nitrativorans (paromita98/RECONSTRUCTION-OF-GENOME-SCALE-METABOLIC-MODEL), a genome-scale metabolic model of Hyphomicrobium nitrativorans: 7 reactions and 1 gene.

reaction | equation | compartment | EC | gene rule | PMID
AMP:diphosphate phospho-D-ribosyltransferase | Adenine + PRPP => H+ + AMP + PPi | cytosol | 2.4.2.7 | NC_022997_1_3617903_3617388 | -
IMP:diphosphate phospho-D-ribosyltransferase | PRPP + HYXN => H+ + PPi + IMP | cytosol | 2.4.2.8 | - | -
GMP:diphosphate 5-phospho-alpha-D-ribosyltransferase | PRPP + Guanine => H+ + PPi + GMP | cytosol | 2.4.2.7 | NC_022997_1_3617903_3617388 | -
XMP:pyrophosphate phosphoribosyltransferase | PRPP + XAN => H+ + PPi + XMP | cytosol | 2.4.2.8 | - | -
6-thioinosine 5'-monophosphate:diphosphate phospho-D-ribosyltransferase | PRPP + Mercaptopurine <=> PPi + 6-Thioinosine 5'-monophosphate | cytosol | 2.4.2.8 | - | -
6-methylthiopurine 5'-monophosphate ribonucleotide:diphosphate phospho-D-ribosyltransferase | PRPP + 6-Methylmercaptopurine => PPi + 6-Methylthioinosine-5'-monophosphate | cytosol | 2.4.2.8 | - | -
6-thioguanosine monophosphate:diphosphate phospho-D-ribosyltransferase | PRPP + Thioguanine <=> PPi + 6-Thioguanosine monophosphate | cytosol | 2.4.2.8 | - | -

Subsystem: guanine and guanosine salvage II